# Biosynthesis of cofactors - Frankliniella occidentalis (western flower thrips)
KEGG pathway foc01240
Organism: Frankliniella occidentalis (western flower thrips) (Eukaryotes > Animals > Insects > other Insecta)
Genes are placed on KEGG's reference pathway by orthology. The organism may not use every step.
Class: Pathway map

Heme biosynthesis, animals and fungi, glycine => heme (module M00868, complete in this genome):
1) Glycine => 5-Aminolevulinate. Succinyl-CoA + Glycine <=> 5-Aminolevulinate + CoA + CO2 (R00830, EC 2.3.1.37). Catalysed by 5-aminolevulinate synthase: Alas (113204637).
2) 5-Aminolevulinate => Porphobilinogen. 2 5-Aminolevulinate <=> Porphobilinogen + 2 H2O (R00036, EC 4.2.1.24). Catalysed by porphobilinogen synthase: 113208637.
3) Porphobilinogen => Hydroxymethylbilane. 4 Porphobilinogen + H2O <=> Hydroxymethylbilane + 4 Ammonia (R00084, EC 2.5.1.61). Catalysed by hydroxymethylbilane synthase: l(3)02640 (113204387).
4) Hydroxymethylbilane => Uroporphyrinogen III. Hydroxymethylbilane <=> Uroporphyrinogen III + H2O (R03165, EC 4.2.1.75). Catalysed by uroporphyrinogen-III synthase: 113208605.
5) Uroporphyrinogen III => Coproporphyrinogen III. Uroporphyrinogen III <=> Coproporphyrinogen III + 4 CO2 (R03197, EC 4.1.1.37). Catalysed by uroporphyrinogen decarboxylase: Urod (113212486).
6) Coproporphyrinogen III => Protoporphyrinogen IX. Coproporphyrinogen III + Oxygen <=> Protoporphyrinogen IX + 2 CO2 + 2 H2O (R03220, EC 1.3.3.3). Catalysed by coproporphyrinogen III oxidase: Coprox (113207590).
7) Protoporphyrinogen IX => Protoporphyrin. Protoporphyrinogen IX + 3 Oxygen <=> Protoporphyrin + 3 Hydrogen peroxide (R03222, EC 1.3.3.4). Catalysed by protoporphyrinogen/coproporphyrinogen III oxidase: Ppox (113205598).
8) Protoporphyrin => Heme. Protoporphyrin + Fe2+ <=> Heme + 2 H+ (R00310, EC 4.98.1.1). Catalysed by protoporphyrin/coproporphyrin ferrochelatase: FeCH (113211879).

Ubiquinone biosynthesis, eukaryotes, 4-hydroxybenzoate + polyprenyl-PP => ubiquinone (module M00128, complete in this genome):
1) 4-Hydroxybenzoate + all-trans-Polyprenyl diphosphate => 4-Hydroxy-3-polyprenylbenzoate. all-trans-Polyprenyl diphosphate + 4-Hydroxybenzoate <=> 4-Hydroxy-3-polyprenylbenzoate + Diphosphate (R05000, EC 2.5.1.39). Catalysed by 4-hydroxybenzoate polyprenyltransferase: Coq2 (113203500).
2) 4-Hydroxy-3-polyprenylbenzoate => 3,4-Dihydroxy-5-polyprenylbenzoate. 4-Hydroxy-3-polyprenylbenzoate + 2 Reduced [2Fe-2S] ferredoxin + Oxygen + 2 H+ <=> 3,4-Dihydroxy-5-polyprenylbenzoate + 2 Oxidized [2Fe-2S] ferredoxin + H2O (R08770, EC 1.14.15.45). Catalysed by 4-hydroxy-3-polyprenylbenzoate 5-hydroxylase / 2-methoxy-6-polyprenylphenol 4-hydroxylase: Coq6 (113207620).
3) 3,4-Dihydroxy-5-polyprenylbenzoate => 3-Methoxy-4-hydroxy-5-polyprenylbenzoate. 3,4-Dihydroxy-5-polyprenylbenzoate + S-Adenosyl-L-methionine <=> 3-Methoxy-4-hydroxy-5-polyprenylbenzoate + S-Adenosyl-L-homocysteine (R08771, EC 2.1.1.114). Catalysed by polyprenyldihydroxybenzoate methyltransferase / 3-demethylubiquinol 3-O-methyltransferase: Coq3 (113213344).
4) 3-Methoxy-4-hydroxy-5-polyprenylbenzoate => 2-Polyprenyl-6-methoxyphenol. 3-Methoxy-4-hydroxy-5-polyprenylbenzoate <=> 2-Polyprenyl-6-methoxyphenol + CO2 (R08772, EC 4.1.1.130). Catalysed by 4-hydroxy-3-methoxy-5-polyprenylbenzoate decarboxylase: Coq4 (113203420).
5) 2-Polyprenyl-6-methoxyphenol => 2-Methoxy-6-all-trans-polyprenyl-1,4-benzoquinol. 2-Polyprenyl-6-methoxyphenol + 2 Reduced [2Fe-2S] ferredoxin + Oxygen + 2 H+ <=> 2-Methoxy-6-all-trans-polyprenyl-1,4-benzoquinol + 2 Oxidized [2Fe-2S] ferredoxin + H2O (R13426, EC 1.14.15.46). Catalysed by 4-hydroxy-3-polyprenylbenzoate 5-hydroxylase / 2-methoxy-6-polyprenylphenol 4-hydroxylase: Coq6.
6) 2-Methoxy-6-all-trans-polyprenyl-1,4-benzoquinol => 5-Methoxy-2-methyl-3-(all-trans-polyprenyl)benzene-1,4-diol. S-Adenosyl-L-methionine + 2-Methoxy-6-all-trans-polyprenyl-1,4-benzoquinol <=> S-Adenosyl-L-homocysteine + 5-Methoxy-2-methyl-3-(all-trans-polyprenyl)benzene-1,4-diol (R09737, EC 2.1.1.201). Catalysed by 2-methoxy-6-polyprenyl-1,4-benzoquinol methylase: Coq5 (113216985).
7) 5-Methoxy-2-methyl-3-(all-trans-polyprenyl)benzene-1,4-diol => 2-Polyprenyl-3-methyl-6-methoxy-1,4-benzoquinone. Reaction R13456. No gene is listed for this step.
8) 2-Polyprenyl-3-methyl-6-methoxy-1,4-benzoquinone => 2-Polyprenyl-3-methyl-5-hydroxy-6-methoxy-1,4-benzoquinone. 2-Polyprenyl-3-methyl-6-methoxy-1,4-benzoquinone + NADH + Oxygen <=> 2-Polyprenyl-3-methyl-5-hydroxy-6-methoxy-1,4-benzoquinone + NAD+ + H2O (R13408, EC 1.14.13.253). Catalysed by 3-demethoxyubiquinone 3-hydroxylase (NADH): Coq7 (113202226).
9) 2-Polyprenyl-3-methyl-5-hydroxy-6-methoxy-1,4-benzoquinone => Ubiquinone. 2-Polyprenyl-3-methyl-5-hydroxy-6-methoxy-1,4-benzoquinone + S-Adenosyl-L-methionine <=> Ubiquinone + S-Adenosyl-L-homocysteine (R08781, EC 2.1.1.64). Catalysed by polyprenyldihydroxybenzoate methyltransferase / 3-demethylubiquinol 3-O-methyltransferase: Coq3.

Adenine ribonucleotide biosynthesis, IMP => ADP,ATP (module M00049, complete in this genome):
1) IMP => N6-(1,2-Dicarboxyethyl)-AMP. GTP + IMP + L-Aspartate <=> GDP + Orthophosphate + N6-(1,2-Dicarboxyethyl)-AMP (R01135, EC 6.3.4.4). Catalysed by adenylosuccinate synthase: Adss (113203231), 113205146.
2) N6-(1,2-Dicarboxyethyl)-AMP => AMP. N6-(1,2-Dicarboxyethyl)-AMP <=> Fumarate + AMP (R01083, EC 4.3.2.2). Catalysed by adenylosuccinate lyase: Adsl (113216866).
3) AMP => ADP. ATP + AMP <=> 2 ADP (R00127, EC 2.7.4.3). Catalysed by adenylate kinase: 113202702, 113206801, Ak2 (113214410); adenylate kinase: Ak6 (113215050). Alternatively: Nucleoside triphosphate + AMP <=> NDP + ADP (R00333, EC 2.7.4.10). Catalysed by nucleoside-triphosphate--adenylate kinase: Ak3 (113206560).
4) ADP => ATP. ATP + NDP <=> ADP + Nucleoside triphosphate (R00331, EC 2.7.4.6). Catalysed by nucleoside-diphosphate kinase: awd (113205484), nmdyn-D7 (113208152), nmdyn-D6 (113218404).

Pyrimidine ribonucleotide biosynthesis, UMP => UDP/UTP,CDP/CTP (module M00052, complete in this genome):
1) UMP <=> UDP. ATP + UMP <=> ADP + UDP (R00158, EC 2.7.4.14). Catalysed by UMP-CMP kinase: Dak1 (113207314); UMP-CMP kinase 2, mitochondrial: 113206010.
2) UDP <=> UTP. ATP + UDP <=> ADP + UTP (R00156, EC 2.7.4.6). Catalysed by nucleoside-diphosphate kinase: awd, nmdyn-D7, nmdyn-D6.
3) UTP => CTP. ATP + UTP + Ammonia <=> ADP + Orthophosphate + CTP (R00571, EC 6.3.4.2). Catalysed by CTP synthase: Ctps (113209040). Alternatively: ATP + UTP + L-Glutamine + H2O <=> ADP + Orthophosphate + CTP + L-Glutamate (R00573, EC 6.3.4.2). Catalysed by CTP synthase: Ctps.
4) CTP <=> CDP. ATP + CDP <=> ADP + CTP (R00570, EC 2.7.4.6). Catalysed by nucleoside-diphosphate kinase: awd, nmdyn-D7, nmdyn-D6.

Coenzyme A biosynthesis, pantothenate => CoA (module M00120, complete in this genome):
1) Pantothenate => D-4'-Phosphopantothenate. ATP + Pantothenate <=> ADP + D-4'-Phosphopantothenate (R03018, EC 2.7.1.33). Catalysed by type II pantothenate kinase: fbl (113203319).
2) D-4'-Phosphopantothenate => (R)-4'-Phosphopantothenoyl-L-cysteine. ATP + D-4'-Phosphopantothenate + L-Cysteine <=> AMP + Diphosphate + (R)-4'-Phosphopantothenoyl-L-cysteine (R04230, EC 6.3.2.51). Catalysed by phosphopantothenate---cysteine ligase (ATP): 113217260.
3) (R)-4'-Phosphopantothenoyl-L-cysteine => Pantetheine 4'-phosphate. (R)-4'-Phosphopantothenoyl-L-cysteine <=> Pantetheine 4'-phosphate + CO2 (R03269, EC 4.1.1.36). Catalysed by phosphopantothenoylcysteine decarboxylase: 113218382.
4) Pantetheine 4'-phosphate => Dephospho-CoA. ATP + Pantetheine 4'-phosphate <=> Diphosphate + Dephospho-CoA (R03035, EC 2.7.7.3). Catalysed by phosphopantetheine adenylyltransferase / dephospho-CoA kinase: Ppat-Dpck (113203356).
5) Dephospho-CoA => CoA. ATP + Dephospho-CoA <=> ADP + CoA (R00130, EC 2.7.1.24). Catalysed by phosphopantetheine adenylyltransferase / dephospho-CoA kinase: Ppat-Dpck.

Molybdenum cofactor biosynthesis, GTP => molybdenum cofactor (module M00880, complete in this genome):
1) GTP => (8S)-3',8-Cyclo-7,8-dihydroguanosine 5'-triphosphate. GTP + S-Adenosyl-L-methionine + Reduced acceptor <=> (8S)-3',8-Cyclo-7,8-dihydroguanosine 5'-triphosphate + 5'-Deoxyadenosine + L-Methionine + Acceptor (R09394, EC 4.1.99.22). Catalysed by GTP 3',8-cyclase / cyclic pyranopterin monophosphate synthase: Mocs1 (113204591).
2) (8S)-3',8-Cyclo-7,8-dihydroguanosine 5'-triphosphate => Precursor Z. (8S)-3',8-Cyclo-7,8-dihydroguanosine 5'-triphosphate + H2O <=> Precursor Z + Diphosphate (R11372, EC 4.6.1.17). Catalysed by GTP 3',8-cyclase / cyclic pyranopterin monophosphate synthase: Mocs1.
3) Precursor Z => Molybdopterin. Precursor Z + 2 Thiocarboxy-[sulfur-carrier protein] <=> Molybdopterin + 2 Sulfur-carrier protein (R09395, EC 2.8.1.12). Catalysed by molybdopterin synthase catalytic subunit: Mocs2B (113207693).
4) Molybdopterin => Adenylated molybdopterin. ATP + Molybdopterin <=> Diphosphate + Adenylated molybdopterin (R09726, EC 2.7.7.75). Catalysed by gephyrin: cin (113211229).
5) Adenylated molybdopterin => Molybdoenzyme molybdenum cofactor. Adenylated molybdopterin + Molybdate <=> Molybdoenzyme molybdenum cofactor + AMP + H2O (R09735, EC 2.10.1.1). Catalysed by gephyrin: cin.

Lipoic acid biosynthesis, animals and bacteria, octanoyl-ACP => dihydrolipoyl-H => dihydrolipoyl-E2 (module M00883, complete in this genome):
1) Octanoyl-[acp] => [Glycine cleavage system H]-N6-octanoyl-L-lysine. Octanoyl-[acp] + Glycine cleavage system H <=> [Glycine cleavage system H]-N6-octanoyl-L-lysine + Acyl-carrier protein (R12428, EC 2.3.1.181). Catalysed by lipoyl(octanoyl) transferase 2: Lipt2 (113205853).
2) [Glycine cleavage system H]-N6-octanoyl-L-lysine => Dihydrolipoylprotein. [Glycine cleavage system H]-N6-octanoyl-L-lysine + [Fe-S] cluster scaffold protein carrying a [4Fe-4S]2+ cluster + 2 S-Adenosyl-L-methionine + 2 Reduced [2Fe-2S] ferredoxin + 8 H+ <=> Dihydrolipoylprotein + [Fe-S] cluster scaffold protein + 2 Hydrogen sulfide + 4 Fe2+ + 2 L-Methionine + 2 5'-Deoxyadenosine + 2 Oxidized [2Fe-2S] ferredoxin (R12424, EC 2.8.1.8). Catalysed by lipoyl synthase: Las (113210807).
3) Dihydrolipoylprotein => Enzyme N6-(dihydrolipoyl)lysine. Dihydrolipoylprotein + Lipoyl-carrier protein E2 <=> Glycine cleavage system H + Enzyme N6-(dihydrolipoyl)lysine (R12432, EC 2.3.1.204). Catalysed by lipoyltransferase 1: Lipt1 (113204512).

Glutathione biosynthesis, glutamate => glutathione (module M00118, complete in this genome):
1) L-Glutamate => gamma-L-Glutamyl-L-cysteine. ATP + L-Glutamate + L-Cysteine <=> ADP + Orthophosphate + gamma-L-Glutamyl-L-cysteine (R00894, EC 6.3.2.2). Catalysed by glutamate---cysteine ligase catalytic subunit: Gclc (113216642); glutamate---cysteine ligase regulatory subunit: Gclm (113202607).
2) gamma-L-Glutamyl-L-cysteine => Glutathione. ATP + gamma-L-Glutamyl-L-cysteine + Glycine <=> ADP + Orthophosphate + Glutathione (R00497, EC 6.3.2.3). Catalysed by glutathione synthase: 113216311.

De novo pyrimidine biosynthesis, glutamine (+ PRPP) => UMP (module M00051, partly present):
1) L-Glutamine => Carbamoyl phosphate. 2 ATP + L-Glutamine + HCO3- + H2O <=> 2 ADP + Orthophosphate + L-Glutamate + Carbamoyl phosphate (R00575, EC 6.3.5.5). Catalysed by carbamoyl-phosphate synthase / aspartate carbamoyltransferase / dihydroorotase: rudimentary (113210221).
2) Carbamoyl phosphate => N-Carbamoyl-L-aspartate. Carbamoyl phosphate + L-Aspartate <=> Orthophosphate + N-Carbamoyl-L-aspartate (R01397, EC 2.1.3.2). Catalysed by carbamoyl-phosphate synthase / aspartate carbamoyltransferase / dihydroorotase: rudimentary.
3) N-Carbamoyl-L-aspartate => (S)-Dihydroorotate. (S)-Dihydroorotate + H2O <=> N-Carbamoyl-L-aspartate (R01993, EC 3.5.2.3). Catalysed by carbamoyl-phosphate synthase / aspartate carbamoyltransferase / dihydroorotase: rudimentary.
4) (S)-Dihydroorotate => Orotate. (S)-Dihydroorotate + Quinone <=> Orotate + Hydroquinone (R01868, EC 1.3.5.2). Catalysed by dihydroorotate dehydrogenase: Dhod (113218359).
5) Orotate + 5-Phospho-alpha-D-ribose 1-diphosphate => Orotidine 5'-phosphate. Orotidine 5'-phosphate + Diphosphate <=> Orotate + 5-Phospho-alpha-D-ribose 1-diphosphate (R01870, EC 2.4.2.10). Catalysed by uridine monophosphate synthetase: r-l (113208750).
6) Orotidine 5'-phosphate => UMP. Orotidine 5'-phosphate <=> UMP + CO2 (R00965, EC 4.1.1.23). Catalysed by uridine monophosphate synthetase: r-l.

Heme biosynthesis, bacteria, glutamyl-tRNA => coproporphyrin III => heme (module M00926, partly present):
1) L-Glutamyl-tRNA(Glu) => (S)-4-Amino-5-oxopentanoate. Reaction R04109. No gene is listed for this step.
2) (S)-4-Amino-5-oxopentanoate => 5-Aminolevulinate. Reaction R02272. No gene is listed for this step.
3) 5-Aminolevulinate => Porphobilinogen. Reaction R00036 (113208637), as in step 2 of module M00868.
4) Porphobilinogen => Hydroxymethylbilane. Reaction R00084 (l(3)02640), as in step 3 of module M00868.
5) Hydroxymethylbilane => Uroporphyrinogen III. Reaction R03165 (113208605), as in step 4 of module M00868.
6) Uroporphyrinogen III => Coproporphyrinogen III. Reaction R03197 (Urod), as in step 5 of module M00868.
7) Coproporphyrinogen III => Coproporphyrin III. Coproporphyrinogen III + 3 Oxygen <=> Coproporphyrin III + 3 Hydrogen peroxide (R04178, EC 1.3.3.15). Catalysed by protoporphyrinogen/coproporphyrinogen III oxidase: Ppox.
8) Coproporphyrin III => Fe-coproporphyrin III. Fe-coproporphyrin III + 2 H+ <=> Coproporphyrin III + Fe2+ (R11329, EC 4.99.1.9). Catalysed by protoporphyrin/coproporphyrin ferrochelatase: FeCH.
9) Fe-coproporphyrin III => Heme. Reaction R11522. No gene is listed for this step.

Ascorbate biosynthesis, animals, glucose-1P => ascorbate (module M00129, partly present):
1) D-Glucose 1-phosphate => UDP-glucose. Reaction R00289. No gene is listed for this step.
2) UDP-glucose => UDP-glucuronate. UDP-glucose + H2O + 2 NAD+ <=> UDP-glucuronate + 2 NADH + 2 H+ (R00286, EC 1.1.1.22). Catalysed by UDPglucose 6-dehydrogenase: sgl (113203069).
3) UDP-glucuronate => beta-D-Glucuronoside. UDP-glucuronate + ROH <=> UDP + beta-D-Glucuronoside (R01383, EC 2.4.1.17). Catalysed by glucuronosyltransferase: 113204515, 113216677.
4) beta-D-Glucuronoside => D-Glucuronate. H2O + beta-D-Glucuronoside <=> D-Glucuronate + Alcohol (R01478, EC 3.2.1.31). Catalysed by beta-glucuronidase: 113206663, 113210991.
5) D-Glucuronate => L-Gulonate. L-Gulonate + NADP+ <=> D-Glucuronate + NADPH + H+ (R01481, EC 1.1.1.2). Catalysed by alcohol dehydrogenase (NADP+): 113204530, 113204531, 113204541, 113205171, 113207179, 113208349, 113218238.
6) L-Gulonate => L-Gulono-1,4-lactone. L-Gulono-1,4-lactone + H2O <=> L-Gulonate (R02933, EC 3.1.1.17). Catalysed by gluconolactonase: 113207098, 113208457, 113210704.
7) L-Gulono-1,4-lactone => Ascorbate. Reaction R03184 then R00647 or R10053. No gene is listed for this step.

NAD biosynthesis, tryptophan => quinolinate => NAD (module M00912, partly present):
1) L-Tryptophan => L-Formylkynurenine. L-Tryptophan + Oxygen <=> L-Formylkynurenine (R00678, EC 1.13.11.11). Catalysed by tryptophan 2,3-dioxygenase: vermilion (113202816).
2) L-Formylkynurenine => L-Kynurenine. L-Formylkynurenine + H2O <=> Formate + L-Kynurenine (R01959, EC 3.5.1.9). Catalysed by arylformamidase: 113206387.
3) L-Kynurenine => 3-Hydroxy-L-kynurenine. L-Kynurenine + Oxygen + NADPH + H+ <=> 3-Hydroxy-L-kynurenine + NADP+ + H2O (R01960, EC 1.14.13.9). Catalysed by kynurenine 3-monooxygenase: cn (113208189).
4) 3-Hydroxy-L-kynurenine => 3-Hydroxyanthranilate. Reaction R02668. No gene is listed for this step.
5) 3-Hydroxyanthranilate => 2-Amino-3-carboxymuconate semialdehyde. Reaction R02665. No gene is listed for this step.
6) 2-Amino-3-carboxymuconate semialdehyde => Quinolinate. Quinolinate + H2O <=> 2-Amino-3-carboxymuconate semialdehyde (R04293). Non-enzymatic.
7) Quinolinate => Nicotinate D-ribonucleotide. Reaction R03348. No gene is listed for this step.
8) Nicotinate D-ribonucleotide => Deamino-NAD+. ATP + Nicotinate D-ribonucleotide <=> Diphosphate + Deamino-NAD+ (R03005, EC 2.7.7.1, 2.7.7.18). Catalysed by nicotinamide mononucleotide adenylyltransferase: Nmnat (113203373).
9) Deamino-NAD+ => NAD+. ATP + Deamino-NAD+ + L-Glutamine + H2O <=> AMP + Diphosphate + NAD+ + L-Glutamate (R00257, EC 6.3.5.1). Catalysed by NAD+ synthase (glutamine-hydrolysing): Nadsyn (113208946).

C1-unit interconversion, eukaryotes (module M00141, partly present):
1) Tetrahydrofolate => 5,10-Methylenetetrahydrofolate. Reaction R00945. No gene is listed for this step.
2) 5,10-Methylenetetrahydrofolate <=> 5,10-Methenyltetrahydrofolate. 5,10-Methylenetetrahydrofolate + NADP+ <=> 5,10-Methenyltetrahydrofolate + NADPH (R01220, EC 1.5.1.5). Catalysed by methylenetetrahydrofolate dehydrogenase (NADP+) / methenyltetrahydrofolate cyclohydrolase / formyltetrahydrofolate synthetase: pug (113209893). Alternatively: 5,10-Methylenetetrahydrofolate + NAD+ <=> 5,10-Methenyltetrahydrofolate + NADH (R01218, EC 1.5.1.15). Catalysed by methylenetetrahydrofolate dehydrogenase(NAD+) / 5,10-methenyltetrahydrofolate cyclohydrolase: Nmdmc (113202740).
3) 5,10-Methenyltetrahydrofolate <=> 10-Formyltetrahydrofolate. 5,10-Methenyltetrahydrofolate + H2O <=> 10-Formyltetrahydrofolate + H+ (R01655, EC 3.5.4.9). Catalysed by methylenetetrahydrofolate dehydrogenase (NADP+) / methenyltetrahydrofolate cyclohydrolase / formyltetrahydrofolate synthetase: pug; methylenetetrahydrofolate dehydrogenase(NAD+) / 5,10-methenyltetrahydrofolate cyclohydrolase: Nmdmc.
4) 10-Formyltetrahydrofolate => Tetrahydrofolate. Tetrahydrofolate + Formate + ATP <=> ADP + Orthophosphate + 10-Formyltetrahydrofolate (R00943, EC 6.3.4.3). Catalysed by methylenetetrahydrofolate dehydrogenase (NADP+) / methenyltetrahydrofolate cyclohydrolase / formyltetrahydrofolate synthetase: pug.

Lipoic acid biosynthesis, plants and bacteria, octanoyl-ACP => dihydrolipoyl-E2/H (module M00881, partly present):
1) Octanoyl-[acp] => [Lipoyl-carrier protein E2]-N6-octanoyl-L-lysine. Octanoyl-[acp] + Lipoyl-carrier protein E2 <=> [Lipoyl-carrier protein E2]-N6-octanoyl-L-lysine + Acyl-carrier protein (R12427, EC 2.3.1.181). Catalysed by lipoyltransferase 1: Lipt1.
2) [Lipoyl-carrier protein E2]-N6-octanoyl-L-lysine => Enzyme N6-(dihydrolipoyl)lysine. [Lipoyl-carrier protein E2]-N6-octanoyl-L-lysine + [Fe-S] cluster scaffold protein carrying a [4Fe-4S]2+ cluster + 2 S-Adenosyl-L-methionine + 2 Reduced [2Fe-2S] ferredoxin + 8 H+ <=> Enzyme N6-(dihydrolipoyl)lysine + [Fe-S] cluster scaffold protein + 2 Hydrogen sulfide + 4 Fe2+ + 2 L-Methionine + 2 5'-Deoxyadenosine + 2 Oxidized [2Fe-2S] ferredoxin (R12423, EC 2.8.1.8). Catalysed by lipoyl synthase: Las.
3) From the substrate of step 1: Octanoyl-[acp] => [Glycine cleavage system H]-N6-octanoyl-L-lysine. Reaction R12428 (Lipt2), as in step 1 of module M00883.
4) [Glycine cleavage system H]-N6-octanoyl-L-lysine => Dihydrolipoylprotein. Reaction R12424 (Las), as in step 2 of module M00883.

Further reactions:
- L-Glutamate => L-Glutamyl-tRNA(Glu). tRNA(Glu) + L-Glutamate + ATP <=> L-Glutamyl-tRNA(Glu) + Diphosphate + AMP (R05578, EC 6.1.1.17). Catalysed by glutamyl-tRNA synthetase: GluRS-m (113216906); bifunctional glutamyl/prolyl-tRNA synthetase: GluProRS (113202976).
- Malonyl-[acp] methyl ester => 3-Ketoglutaryl-[acp] methyl ester. Malonyl-[acp] methyl ester + Malonyl-[acyl-carrier protein] <=> 3-Ketoglutaryl-[acp] methyl ester + CO2 + Acyl-carrier protein (R10115, EC 2.3.1.179). Catalysed by 3-oxoacyl-[acyl-carrier-protein] synthase II: 113210256.
- Glutaryl-[acp] methyl ester => 3-Ketopimeloyl-[acp] methyl ester. Glutaryl-[acp] methyl ester + Malonyl-[acyl-carrier protein] <=> 3-Ketopimeloyl-[acp] methyl ester + CO2 + Acyl-carrier protein (R10119, EC 2.3.1.179). Catalysed by 3-oxoacyl-[acyl-carrier-protein] synthase II: 113210256.
- Riboflavin => FMN. ATP + Riboflavin <=> ADP + FMN (R00549, EC 2.7.1.26). Catalysed by riboflavin kinase: Rfk (113210151).
- FMN => FAD. ATP + FMN <=> Diphosphate + FAD (R00161, EC 2.7.7.2). Catalysed by FAD synthetase: 113208392, 113211395.
- 5-Methoxy-2-methyl-3-(all-trans-polyprenyl)benzene-1,4-diol => 3-Demethylubiquinol. 5-Methoxy-2-methyl-3-(all-trans-polyprenyl)benzene-1,4-diol + Reduced acceptor + Oxygen <=> 3-Demethylubiquinol + Acceptor + H2O (R12067, EC 1.14.99.60). Catalysed by 3-demethoxyubiquinol 3-hydroxylase: Coq7.
- Cob(II)yrinate a,c diamide => Adenosyl cobyrinate a,c diamide. 2 ATP + 2 Cob(II)yrinate a,c diamide + [Reduced NADPH---hemoprotein reductase] <=> 2 Triphosphate + 2 Adenosyl cobyrinate a,c diamide + [Oxidized NADPH---hemoprotein reductase] (R12184, EC 2.5.1.17). Catalysed by cob(I)alamin adenosyltransferase: 113202012.
- D-Fructose 6-phosphate => D-Mannose 6-phosphate. D-Mannose 6-phosphate <=> D-Fructose 6-phosphate (R00772, EC 5.3.1.8). Catalysed by mannose-6-phosphate isomerase: Mpi (113206434).
- D-Mannose 6-phosphate <=> D-Mannose 1-phosphate (R01818, EC 5.4.2.8). Catalysed by phosphomannomutase: Pmm2 (113211607).
- Dihydropteroate => Dihydrofolate. ATP + Dihydropteroate + L-Glutamate <=> ADP + Orthophosphate + Dihydrofolate (R02237, EC 6.3.2.17). Catalysed by folylpolyglutamate synthase: 113213700.
- Dihydrofolate <=> Tetrahydrofolate. Tetrahydrofolate + NAD+ <=> Dihydrofolate + NADH + H+ (R00936, EC 1.5.1.3). Catalysed by dihydrofolate reductase: Dhfr (113213702).
- Dihydrofolate <=> Tetrahydrofolate. Tetrahydrofolate + NADP+ <=> Dihydrofolate + NADPH + H+ (R00939, EC 1.5.1.3). Catalysed by dihydrofolate reductase: Dhfr.
- 2-Oxo-3-hydroxy-4-phosphobutanoate <=> O-Phospho-4-hydroxy-L-threonine. O-Phospho-4-hydroxy-L-threonine + 2-Oxoglutarate <=> 2-Oxo-3-hydroxy-4-phosphobutanoate + L-Glutamate (R05085, EC 2.6.1.52). Catalysed by phosphoserine aminotransferase: 113205340.
- Pyridoxine phosphate => Pyridoxal phosphate. Pyridoxine phosphate + Oxygen <=> Hydrogen peroxide + Pyridoxal phosphate (R00278, EC 1.4.3.5). Catalysed by pyridoxamine 5'-phosphate oxidase: sgll (113210521).
- Thiamin monophosphate => Thiamine. Thiamin monophosphate + H2O <=> Thiamine + Orthophosphate (R02135, EC 3.1.3.1). Catalysed by alkaline phosphatase: 113206351, 113206909, 113208469, 113212338, 113213792, 113217360.
- Thiamine => Thiamin diphosphate. ATP + Thiamine <=> AMP + Thiamin diphosphate (R00619, EC 2.7.6.2). Catalysed by thiamine pyrophosphokinase: 113204394.
- L-Valine <=> 3-Methyl-2-oxobutanoic acid. L-Valine + 2-Oxoglutarate <=> 3-Methyl-2-oxobutanoic acid + L-Glutamate (R01214, EC 2.6.1.42). Catalysed by branched-chain amino acid aminotransferase: Bcat (113206114).
- 3-Aminopropanal => beta-Alanine. 3-Aminopropanal + NAD+ + H2O <=> beta-Alanine + NADH + H+ (R00904, EC 1.2.1.3). Catalysed by aldehyde dehydrogenase (NAD+): Aldh (113202362), 113206847, 113218250.
- 7,8-Dihydroneopterin 3'-triphosphate => 7,8-Dihydroneopterin. 7,8-Dihydroneopterin 3'-triphosphate + 3 H2O <=> 7,8-Dihydroneopterin + 3 Orthophosphate (R04620, EC 3.1.3.1). Catalysed by alkaline phosphatase: 113206351, 113206909, 113208469, 113212338, 113213792, 113217360.
- Phylloquinol => Vitamin K1 epoxide. Gla protein + Vitamin K1 epoxide + H2O <=> Gla protein precursor + Phylloquinol + CO2 + Oxygen (R05144, EC 4.1.1.90). Catalysed by vitamin K-dependent gamma-carboxylase: 113201688.
- Vitamin K1 epoxide => Phylloquinone. Phylloquinone + Oxidized dithiothreitol + H2O <=> Vitamin K1 epoxide + Dithiothreitol (R03511, EC 1.17.4.4). Catalysed by vitamin-K-epoxide reductase (warfarin-sensitive): Vkor (113207895).
- Heme => Heme O. Heme + H2O + trans,trans-Farnesyl diphosphate <=> Heme O + Diphosphate (R07411, EC 2.5.1.141). Catalysed by heme o synthase: Cox10 (113205040).
- Heme O => Heme A. Heme O + H2O + 2 Acceptor <=> Heme A + 2 Reduced acceptor (R07412, EC 1.17.99.9). Catalysed by heme a synthase: 113202283.
- GTP => 7,8-Dihydroneopterin 3'-triphosphate. GTP + H2O <=> 7,8-Dihydroneopterin 3'-triphosphate + Formate (R00424, EC 3.5.4.16). Catalysed by GTP cyclohydrolase IA: Pu (113216440).
- 7,8-Dihydroneopterin 3'-triphosphate => 6-Pyruvoyltetrahydropterin. 7,8-Dihydroneopterin 3'-triphosphate <=> 6-Pyruvoyltetrahydropterin + Triphosphate (R04286, EC 4.2.3.12). Catalysed by 6-pyruvoyltetrahydropterin/6-carboxytetrahydropterin synthase: purple (113207500).
- 6-Pyruvoyltetrahydropterin => Tetrahydrobiopterin. Tetrahydrobiopterin + 2 NADP+ <=> 6-Pyruvoyltetrahydropterin + 2 NADPH + 2 H+ (R08208, EC 1.1.1.153). Catalysed by sepiapterin reductase: Sptr (113208801).
- Menaquinol => 2,3-Epoxymenaquinone. 2,3-Epoxymenaquinone + Gla protein + H2O <=> Menaquinol + Gla protein precursor + CO2 + Oxygen (R09991, EC 4.1.1.90). Catalysed by vitamin K-dependent gamma-carboxylase: 113201688.
- 2,3-Epoxymenaquinone => Menaquinone. 2,3-Epoxymenaquinone + Dithiothreitol <=> Menaquinone + Oxidized dithiothreitol + H2O (R09992, EC 1.17.4.4). Catalysed by vitamin-K-epoxide reductase (warfarin-sensitive): Vkor.
- Dihydrofolate <=> Folate. Dihydrofolate + NAD+ <=> Folate + NADH + H+ (R02235, EC 1.5.1.3). Catalysed by dihydrofolate reductase: Dhfr.
- Folate => Tetrahydrofolate. Tetrahydrofolate + 2 NAD+ <=> Folate + 2 NADH + 2 H+ (R00937, EC 1.5.1.3). Catalysed by dihydrofolate reductase: Dhfr.
- Tetrahydrofolate <=> THF-L-glutamate. ATP + Tetrahydrofolate + L-Glutamate <=> ADP + Orthophosphate + THF-L-glutamate (R00942, EC 6.3.2.17). Catalysed by folylpolyglutamate synthase: 113213700.
- Folate => Tetrahydrofolate. Tetrahydrofolate + 2 NADP+ <=> Folate + 2 NADPH + 2 H+ (R00940, EC 1.5.1.3). Catalysed by dihydrofolate reductase: Dhfr.
- Dihydrofolate <=> Folate. Dihydrofolate + NADP+ <=> Folate + NADPH + H+ (R02236, EC 1.5.1.3). Catalysed by dihydrofolate reductase: Dhfr.
- Enzyme N6-(dihydrolipoyl)lysine <=> Enzyme N6-(lipoyl)lysine. Enzyme N6-(dihydrolipoyl)lysine + NAD+ <=> Enzyme N6-(lipoyl)lysine + NADH + H+ (R07618, EC 1.8.1.4). Catalysed by dihydrolipoyl dehydrogenase: 113213499.
- Pyridoxal <=> Pyridoxal phosphate. Pyridoxal phosphate + H2O <=> Pyridoxal + Orthophosphate (R00173, EC 3.1.3.74). Catalysed by pyridoxal phosphate phosphatase PHOSPHO2: 113205522.
- Pyridoxal <=> Pyridoxal phosphate. ATP + Pyridoxal <=> ADP + Pyridoxal phosphate (R00174, EC 2.7.1.35). Catalysed by pyridoxine kinase: 113205270.
- Nicotinate => Nicotinate D-ribonucleotide. Nicotinate D-ribonucleotide + Diphosphate + ADP + Orthophosphate <=> Nicotinate + 5-Phospho-alpha-D-ribose 1-diphosphate + ATP + H2O + H+ (R01724, EC 6.3.4.21). Catalysed by nicotinate phosphoribosyltransferase: Naprt (113208709).
- Cob(I)alamin => Cobamide coenzyme. ATP + Cob(I)alamin <=> Triphosphate + Cobamide coenzyme (R01492, EC 2.5.1.17). Catalysed by cob(I)alamin adenosyltransferase: 113202012.
- Pyridoxine <=> Pyridoxine phosphate. ATP + Pyridoxine <=> ADP + Pyridoxine phosphate (R01909, EC 2.7.1.35). Catalysed by pyridoxine kinase: 113205270.
- Pyridoxine <=> Pyridoxine phosphate. Pyridoxine + Orthophosphate <=> Pyridoxine phosphate + H2O (R01911, EC 3.1.3.74). Catalysed by pyridoxal phosphate phosphatase PHOSPHO2: 113205522.
- 3-(4-Hydroxyphenyl)pyruvate => Homogentisate. 3-(4-Hydroxyphenyl)pyruvate + Oxygen <=> Homogentisate + CO2 (R02521, EC 1.13.11.27). Catalysed by 4-hydroxyphenylpyruvate dioxygenase: 113214029.
- L-Cysteine => [Enzyme]-S-sulfanylcysteine. [Enzyme]-cysteine + L-Cysteine <=> [Enzyme]-S-sulfanylcysteine + L-Alanine (R07460, EC 2.8.1.7). Catalysed by cysteine desulfurase: 113206854.
- 7,8-Dihydrobiopterin => Tetrahydrobiopterin. Tetrahydrobiopterin + NADP+ <=> 7,8-Dihydrobiopterin + NADPH + H+ (R11765, EC 1.5.1.3). Catalysed by dihydrofolate reductase: Dhfr.
- THF-polyglutamate <=> THF-polyglutamate. ATP + THF-polyglutamate(n) + L-Glutamate <=> ADP + Orthophosphate + THF-polyglutamate(n+1) (R04241, EC 6.3.2.17). Catalysed by folylpolyglutamate synthase: 113213700.

Modules complete in this genome:
- Ubiquinone biosynthesis, eukaryotes, 4-hydroxybenzoate + polyprenyl-PP => ubiquinone (M00128)
- Adenine ribonucleotide biosynthesis, IMP => ADP,ATP (M00049)
- Pyrimidine ribonucleotide biosynthesis, UMP => UDP/UTP,CDP/CTP (M00052)
- Glutathione biosynthesis, glutamate => glutathione (M00118)
- Coenzyme A biosynthesis, pantothenate => CoA (M00120)
- Heme biosynthesis, animals and fungi, glycine => heme (M00868)
- Tetrahydrobiopterin biosynthesis, GTP => BH4 (M00842)
- Lipoic acid biosynthesis, eukaryotes, octanoyl-ACP => dihydrolipoyl-H (M00882)
- Lipoic acid biosynthesis, animals and bacteria, octanoyl-ACP => dihydrolipoyl-H => dihydrolipoyl-E2 (M00883)
- Molybdenum cofactor biosynthesis, GTP => molybdenum cofactor (M00880)
